Model Exported from COBRA Toolbox (Sami990/Methanogens): Amino sugar and nucleotide sugar metabolism; rn01100 Metabolic pathways; rn01250 Biosynthesis of nucleotide sugars
Organism: an organism or community that the file does not name
3 reactions.

1. acetyl-CoA:D-glucosamine-1-phosphate N-acetyltransferase (R05332), EC 2.3.1.157
   Acetyl-CoA; Acetyl coenzyme A + alpha-D-Glucosamine 1-phosphate; D-Glucosamine 1-phosphate ⇌ CoA; Coenzyme A; CoA-SH + N-Acetyl-alpha-D-glucosamine 1-phosphate  (cytoplasm)

2. acetyl-CoA:alpha-D-galactosamine-1-phosphate N-acetyltransferase (R12242), EC 2.3.1.276
   Acetyl-CoA; Acetyl coenzyme A + alpha-D-Galactosamine 1-phosphate ⇌ CoA; Coenzyme A; CoA-SH + N-Acetyl-alpha-D-galactosamine 1-phosphate  (cytoplasm)

3. UTP:N-acetyl-alpha-D-galactosamine-1-phosphate uridylyltransferase (R10183), EC 2.7.7.83
   UTP; Uridine 5'-triphosphate; Uridine triphosphate + N-Acetyl-alpha-D-galactosamine 1-phosphate ⇌ Diphosphate; Diphosphoric acid; Pyrophosphate; Pyrophosphoric acid; PPi + UDP-N-acetyl-D-galactosamine; UDP-N-acetyl-alpha-D-galactosamine  (cytoplasm)